Cofactor and Prosthetic Group Biosynthesis in Escherichia coli str. K-12 substr. MG1655 (part 1 of 2)
Subsystem of eciML1515-basic (HanhanXioyoge/ECOMAP), a genome-scale metabolic model of Escherichia coli str. K-12 substr. MG1655. It holds 240 reactions and 186 genes.
The model file names no subsystems; reactions are grouped by the subsystem or pathway that their identifiers have in BiGG, VMH, KEGG or MetaCyc, so a group may be only a fragment of its pathway.

1. 4-Hydroxy-L-threonine kinase, EC 2.7.1
   4-Hydroxy-L-threonine + ATP + 0.228922 prot_pool -> ADP + H+ + O-Phospho-4-hydroxy-L-threonine  (cytosol)
   Genes: thrB [b0003]

2. O-Phospho-4-hydroxy-L-threonine:2-oxoglutarate aminotransferase (reversible), EC 2.6.1.52
   2-Oxoglutarate + O-Phospho-4-hydroxy-L-threonine + 73.6722 prot_pool -> L-Glutamate + 2-Oxo-3-hydroxy-4-phosphobutanoate  (cytosol)
   Genes: serC [b0907]

3. P-aminobenzoyl-glutamate hydrolase (reversible)
   4-Aminobenzoate + L-Glutamate + 1.16183 prot_pool -> 4-aminobenzoyl-glutamate + H2O  (cytosol)
   Genes: abgB [b1337] and abgA [b1338]

4. P-aminobenzoyl-glutamate hydrolase
   4-aminobenzoyl-glutamate + H2O + 1.04343 prot_pool -> 4-Aminobenzoate + L-Glutamate  (cytosol)
   Genes: abgB [b1337] and abgA [b1338]

5. Dihydropteroate synthase, EC 2.5.1.15
   4-Aminobenzoate + 6-hydroxymethyl-dihydropterin pyrophosphate + 78.0199 prot_pool -> Dihydropteroate + Diphosphate  (cytosol)
   Genes: folP [b3177]

6. Dihydrofolate synthase, EC 6.3.2.12, 6.3.2.17
   ATP + Dihydropteroate + L-Glutamate + 1.19439 prot_pool -> ADP + 7,8-Dihydrofolate + H+ + Phosphate  (cytosol)
   Genes: folC [b2315]

7. Dihydrofolate reductase, EC 1.5.1.3
   7,8-Dihydrofolate + H+ + NADPH + 0.0477985 prot_pool -> NADP+ + 5,6,7,8-Tetrahydrofolate  (cytosol)
   Genes: folM [b1606] or folA [b0048]

8. Dihydrofolate reductase (reversible), EC 1.5.1.3
   NADP+ + 5,6,7,8-Tetrahydrofolate + 0.0477985 prot_pool -> 7,8-Dihydrofolate + H+ + NADPH  (cytosol)
   Genes: folM [b1606] or folA [b0048]

9. Gamma-glutamylcysteine synthetase, EC 6.3.2.2
   ATP + L-Cysteine + L-Glutamate + 0.345114 prot_pool -> ADP + Gamma-L-Glutamyl-L-cysteine + H+ + Phosphate  (cytosol)
   Genes: gshA [b2688]

10. Glutathione synthetase, EC 6.3.2.3
   ATP + Gamma-L-Glutamyl-L-cysteine + Glycine + 0.179601 prot_pool -> ADP + Reduced glutathione + H+ + Phosphate  (cytosol)
   Genes: gshB [b2947]

11. Formaldehyde glutathione ligase (spontaneous), EC 4.4.1.22
   Formaldehyde + Reduced glutathione -> Hydroxymethylglutathione  (cytosol)

12. Formaldehyde dehydrogenase, EC 1.1.1.284
   Hydroxymethylglutathione + NAD+ + 0.00194594 prot_pool -> S-Formylglutathione + H+ + NADH  (cytosol)
   Genes: frmA [b0356]

13. Formaldehyde dehydrogenase (reversible), EC 1.1.1.284
   S-Formylglutathione + H+ + NADH + 0.00279819 prot_pool -> Hydroxymethylglutathione + NAD+  (cytosol)
   Genes: frmA [b0356]

14. Formaldehyde glutathione ligase (spontaneous) (reversible), EC 4.4.1.22
   Hydroxymethylglutathione -> Formaldehyde + Reduced glutathione  (cytosol)

15. Glutathione oxidoreductase (reversible), EC 1.8.1.7
   2 Reduced glutathione + NADP+ + 0.0184755 prot_pool -> Oxidized glutathione + H+ + NADPH  (cytosol)
   Genes: gor [b3500]

16. Glutathione oxidoreductase, EC 1.8.1.7
   Oxidized glutathione + H+ + NADPH + 0.0184755 prot_pool -> 2 Reduced glutathione + NADP+  (cytosol)
   Genes: gor [b3500]

17. S-Formylglutathione hydralase, EC 3.1.2.12
   S-Formylglutathione + H2O + 0.306277 prot_pool -> Formate + Reduced glutathione + H+  (cytosol)
   Genes: yeiG [b2154] or frmB [b0355]

18. Glutamyl-tRNA synthetase, EC 6.1.1.17, 6.1.1.24
   ATP + L-Glutamate + TRNA (Glu) + 2.64165 prot_pool -> AMP + L-Glutamyl-tRNA(Glu) + Diphosphate  (cytosol)
   Genes: gltX [b2400]

19. Glutamyl-tRNA reductase, EC 1.2.1.70
   L-Glutamyl-tRNA(Glu) + H+ + NADPH + 85.7537 prot_pool -> L-Glutamate 1-semialdehyde + NADP+ + TRNA (Glu)  (cytosol)
   Genes: hemA [b1210]

20. Glutamate-1-semialdehyde aminotransferase, EC 5.4.3.8
   L-Glutamate 1-semialdehyde + 13.2649 prot_pool -> 5-Amino-4-oxopentanoate  (cytosol)
   Genes: hemL [b0154]

21. Glutamate-1-semialdehyde aminotransferase (reversible), EC 5.4.3.8
   5-Amino-4-oxopentanoate + 13.2649 prot_pool -> L-Glutamate 1-semialdehyde  (cytosol)
   Genes: hemL [b0154]

22. Porphobilinogen synthase, EC 4.2.1.24
   2 5-Amino-4-oxopentanoate + 3.99832 prot_pool -> 2 H2O + H+ + Porphobilinogen  (cytosol)
   Genes: hemB [b0369]

23. Hydroxymethylbilane synthase, EC 2.5.1.61, 4.3.1.8
   H2O + 4 Porphobilinogen + 37.6133 prot_pool -> Hydroxymethylbilane + 4 Ammonium  (cytosol)
   Genes: hemC [b3805]

24. Uroporphyrinogen-III synthase, EC 4.2.1.75
   Hydroxymethylbilane + 0.0154433 prot_pool -> H2O + Uroporphyrinogen  (cytosol)
   Genes: hemD [b3804]

25. Uroporphyrinogen methyltransferase, EC 2.1.1.107
   2 S-Adenosyl-L-methionine + Uroporphyrinogen + 0.365139 prot_pool -> 2 S-Adenosyl-L-homocysteine + Dihydrosirohydrochlorin + H+  (cytosol)
   Genes: cysG [b3368]

26. Sirohydrochlorin dehydrogenase (NAD), EC 1.3.1.76
   Dihydrosirohydrochlorin + NAD+ + 308.34 prot_pool -> H+ + NADH + Sirohydrochlorin  (cytosol)
   Genes: cysG [b3368]

27. Sirohydrochlorin ferrochelatase, EC 4.99.1.4
   Fe2+ + Sirohydrochlorin + 0.600495 prot_pool -> 3 H+ + Siroheme  (cytosol)
   Genes: cysG [b3368]

28. Uroporphyrinogen decarboxylase (uroporphyrinogen III), EC 4.1.1.37
   4 H+ + Uroporphyrinogen + 34.3919 prot_pool -> 4 CO2 + Coproporphyrinogen  (cytosol)
   Genes: hemE [b3997]

29. Coproporphyrinogen oxidase (O2 required), EC 1.3.3.3
   Coproporphyrinogen + 2 H+ + O2 + 3178.06 prot_pool -> 2 CO2 + 2 H2O + Protoporphyrinogen  (cytosol)
   Genes: hemF [b2436]

30. Protoporphyrinogen oxidase (aerobic), EC 1.3.3.4
   1.5 O2 + Protoporphyrinogen + 0.418164 prot_pool -> 3 H2O + Protoporphyrin  (cytosol)
   Genes: hemG [b3850]

31. Ferrochelatase, EC 4.99.1.1
   Fe2+ + Protoporphyrin + 30.6037 prot_pool -> 2 H+ + Protoheme  (cytosol)
   Genes: hemH [b0475] or yfeX [b2431] or efeB [b1019]

32. Heme O synthase, EC 2.5.1.-
   Farnesyl diphosphate + H2O + Protoheme + 9.35817 prot_pool -> Heme O + Diphosphate  (cytosol)
   Genes: cyoE [b0428]

33. Protoporphyrinogen oxidase (anaerobic), EC 1.3.3.4
   3 Fumarate + Protoporphyrinogen + 0.418164 prot_pool -> Protoporphyrin + 3 Succinate  (cytosol)
   Genes: hemG [b3850]

34. Oxygen Independent coproporphyrinogen-III oxidase, EC 1.3.98.3, 1.3.99.22
   2 S-Adenosyl-L-methionine + Coproporphyrinogen + 665.77 prot_pool -> 2 CO2 + 2 5'-Deoxyadenosine + 2 L-Methionine + Protoporphyrinogen  (cytosol)
   Genes: hemN [b3867]

35. 5'-deoxyadenosine nuclosidase
   5'-Deoxyadenosine + H2O + 1.69125 prot_pool -> 5'-deoxyribose + Adenine  (cytosol)
   Genes: mtn [b0159]

36. O-Phospho-4-hydroxy-L-threonine:2-oxoglutarate aminotransferase, EC 2.6.1.52
   L-Glutamate + 2-Oxo-3-hydroxy-4-phosphobutanoate + 4.43809 prot_pool -> 2-Oxoglutarate + O-Phospho-4-hydroxy-L-threonine  (cytosol)
   Genes: serC [b0907]

37. 2-succinyl-5-enolpyruvyl-6-hydroxy-3-cyclohexene-1-carboxylate synthase, EC 2.2.1.9
   2-Oxoglutarate + H+ + Isochorismate + 50.5828 prot_pool -> 2-succinyl-5-enolpyruvyl-6-hydroxy-3-cyclohexene-1-carboxylate + CO2  (cytosol)
   Genes: menD [b2264]

38. 2-succinyl-6-hydroxy-2,4-cyclohexadiene 1-carboxylate synthase, EC 4.2.99.20
   2-succinyl-5-enolpyruvyl-6-hydroxy-3-cyclohexene-1-carboxylate + 0.0460446 prot_pool -> 2-Succinyl-6-hydroxy-2,4-cyclohexadiene-1-carboxylate + Pyruvate  (cytosol)
   Genes: menH [b2263]

39. O-succinylbenzoate-CoA synthase, EC 4.2.1.113
   2-Succinyl-6-hydroxy-2,4-cyclohexadiene-1-carboxylate + 0.123184 prot_pool -> H2O + O-Succinylbenzoate  (cytosol)
   Genes: menC [b2261]

40. O-succinylbenzoate-CoA ligase, EC 6.2.1.26
   ATP + CoA + O-Succinylbenzoate + 5.32072 prot_pool -> AMP + Diphosphate + O-Succinylbenzoyl-CoA  (cytosol)
   Genes: menE [b2260]

41. 1,4-dihydroxy-2-napthoyl-CoA synthase
   H+ + O-Succinylbenzoyl-CoA + 141.725 prot_pool -> 1,4-dihydroxy-2-napthoyl-CoA + H2O  (cytosol)
   Genes: menB [b2262]

42. 1,4-dihydroxy-2-napthoyl-CoA thioesterase
   1,4-dihydroxy-2-napthoyl-CoA + H2O + 0.0446386 prot_pool -> CoA + 1,4-Dihydroxy-2-naphthoate + H+  (cytosol)
   Genes: menI [b1686]

43. 1,4-dihydroxy-2-naphthoate octaprenyltransferase, EC 2.5.1.74
   1,4-Dihydroxy-2-naphthoate + H+ + All-trans-Octaprenyl diphosphate + 0.742952 prot_pool -> 2-Demethylmenaquinol 8 + CO2 + Diphosphate  (cytosol)
   Genes: menA [b3930]

44. S-adenosylmethione:2-demthylmenaquinole methyltransferase (menaquinone 8), EC 2.1.1.163
   2-Demethylmenaquinol 8 + S-Adenosyl-L-methionine + 23.0114 prot_pool -> S-Adenosyl-L-homocysteine + H+ + Menaquinol 8  (cytosol)
   Genes: ubiE [b3833]

45. 1-deoxy-D-xylulose 5-phosphate synthase, EC 2.2.1.7
   Glyceraldehyde 3-phosphate + H+ + Pyruvate + 7.22404 prot_pool -> CO2 + 1-deoxy-D-xylulose 5-phosphate  (cytosol)
   Genes: dxs [b0420]

46. 1-deoxy-D-xylulose reductoisomerase, EC 1.1.1.267
   1-deoxy-D-xylulose 5-phosphate + H+ + NADPH + 0.634327 prot_pool -> 2-C-methyl-D-erythritol 4-phosphate + NADP+  (cytosol)
   Genes: dxr [b0173]

47. 2-C-methyl-D-erythritol 4-phosphate cytidylyltransferase, EC 2.7.7.60
   2-C-methyl-D-erythritol 4-phosphate + CTP + H+ + 0.14771 prot_pool -> 4-(cytidine 5'-diphospho)-2-C-methyl-D-erythritol + Diphosphate  (cytosol)
   Genes: ispD [b2747]

48. 4-(cytidine 5'-diphospho)-2-C-methyl-D-erythritol kinase, EC 2.7.1.148
   4-(cytidine 5'-diphospho)-2-C-methyl-D-erythritol + ATP + 0.429085 prot_pool -> 2-phospho-4-(cytidine 5'-diphospho)-2-C-methyl-D-erythritol + ADP + H+  (cytosol)
   Genes: ispE [b1208]

49. 2-C-methyl-D-erythritol 2,4-cyclodiphosphate synthase, EC 4.6.1.12
   2-phospho-4-(cytidine 5'-diphospho)-2-C-methyl-D-erythritol + 1.73848 prot_pool -> 2-C-methyl-D-erythritol 2,4-cyclodiphosphate + CMP  (cytosol)
   Genes: ispF [b2746]

50. 2C-methyl-D-erythritol 2,4 cyclodiphosphate dehydratase
   2-C-methyl-D-erythritol 2,4-cyclodiphosphate + 2 Flavodoxin reduced + H+ + 121.02 prot_pool -> 2 Flavodoxin semi oxidized + 1-hydroxy-2-methyl-2-(E)-butenyl 4-diphosphate + H2O  (cytosol)
   Genes: (ispG [b2515] and fldB [b2895]) or (ispG [b2515] and fldA [b0684])

51. 1-hydroxy-2-methyl-2-(E)-butenyl 4-diphosphate reductase (dmpp), EC 1.17.1.2
   1-hydroxy-2-methyl-2-(E)-butenyl 4-diphosphate + H+ + NADH + 0.348879 prot_pool -> Dimethylallyl diphosphate + H2O + NAD+  (cytosol)
   Genes: ispH [b0029]

52. Dimethylallyltranstransferase, EC 2.5.1.1
   Dimethylallyl diphosphate + Isopentenyl diphosphate + 6.38095 prot_pool -> Geranyl diphosphate + Diphosphate  (cytosol)
   Genes: ispA [b0421]

53. Geranyltranstransferase, EC 2.5.1.10
   Geranyl diphosphate + Isopentenyl diphosphate + 0.205364 prot_pool -> Farnesyl diphosphate + Diphosphate  (cytosol)
   Genes: ispA [b0421]

54. Octaprenyl pyrophosphate synthase, EC 2.5.1.90
   Farnesyl diphosphate + 5 Isopentenyl diphosphate + 4.89125 prot_pool -> All-trans-Octaprenyl diphosphate + 5 Diphosphate  (cytosol)
   Genes: ispB [b3187]

55. Hydroxybenzoate octaprenyltransferase, EC 2.5.1.39
   4-Hydroxybenzoate + All-trans-Octaprenyl diphosphate + 1190.55 prot_pool -> 3-Octaprenyl-4-hydroxybenzoate + Diphosphate  (cytosol)
   Genes: ubiA [b4040]

56. Octaprenyl-hydroxybenzoate decarboxylase, EC 4.1.1.98
   3-Octaprenyl-4-hydroxybenzoate + H+ + 7.26098 prot_pool -> 2-Octaprenylphenol + CO2  (cytosol)
   Genes: ubiD [b3843]

57. 2-Octaprenylphenol hydroxylase (anaerobic)
   2-Octaprenylphenol + 2 ATP + 3 H2O + NAD+ -> 2-Octaprenyl-6-hydroxyphenol + 2 ADP + 3 H+ + NADH + 2 Phosphate  (cytosol)

58. 2-octaprenyl-6-hydroxyphenol methylase, EC 2.1.1.222
   2-Octaprenyl-6-hydroxyphenol + S-Adenosyl-L-methionine + 10.635 prot_pool -> 2-Octaprenyl-6-methoxyphenol + S-Adenosyl-L-homocysteine + H+  (cytosol)
   Genes: ubiG [b2232]

59. 2-octaprenyl-6-methoxyphenol hydroxylase (NADPH)
   2-Octaprenyl-6-methoxyphenol + H+ + NADPH + O2 + 4.52018 prot_pool -> 2-Octaprenyl-6-methoxy-1,4-benzoquinol + H2O + NADP+  (cytosol)
   Genes: ubiH [b2907]

60. 2-Octaprenyl-6-methoxy-benzoquinol methylase, EC 2.1.1.201
   2-Octaprenyl-6-methoxy-1,4-benzoquinol + S-Adenosyl-L-methionine + 23.0347 prot_pool -> 2-Octaprenyl-3-methyl-6-methoxy- 1,4-benzoquinol + S-Adenosyl-L-homocysteine + H+  (cytosol)
   Genes: ubiE [b3833]

61. 2-Octaprenyl-3-methyl-6-methoxy-1,4-benzoquinol hydroxylase (anaerobic)
   2-Octaprenyl-3-methyl-6-methoxy- 1,4-benzoquinol + 2 ATP + 3 H2O + NAD+ -> 2-Octaprenyl-3-methyl-5-hydroxy-6-methoxy-1,4-benzoquinol + 2 ADP + 3 H+ + NADH + 2 Phosphate  (cytosol)

62. 3-Dimethylubiquinonol 3-methyltransferase, EC 2.1.1.64
   2-Octaprenyl-3-methyl-5-hydroxy-6-methoxy-1,4-benzoquinol + S-Adenosyl-L-methionine + 10.6299 prot_pool -> S-Adenosyl-L-homocysteine + H+ + Ubiquinol-8  (cytosol)
   Genes: ubiG [b2232]

63. 2-Octaprenyl-3-methyl-6-methoxy-1,4-benzoquinol hydroxylase (NADPHl)
   2-Octaprenyl-3-methyl-6-methoxy- 1,4-benzoquinol + H+ + NADPH + O2 + 0.693385 prot_pool -> 2-Octaprenyl-3-methyl-5-hydroxy-6-methoxy-1,4-benzoquinol + H2O + NADP+  (cytosol)
   Genes: ubiF [b0662]

64. 2-Octaprenylphenol hydroxylase (NADPH)
   2-Octaprenylphenol + H+ + NADPH + O2 + 1.62103 prot_pool -> 2-Octaprenyl-6-hydroxyphenol + H2O + NADP+  (cytosol)
   Genes: ubiI [b2906]

65. Undecaprenyl diphosphate synthase, EC 2.5.1.31
   Farnesyl diphosphate + 8 Isopentenyl diphosphate + 3.16044 prot_pool -> 8 Diphosphate + Undecaprenyl diphosphate  (cytosol)
   Genes: ispU [b0174]

66. Isopentenyl-diphosphate D-isomerase (reversible), EC 5.3.3.2
   Dimethylallyl diphosphate + 0.000190524 prot_pool -> Isopentenyl diphosphate  (cytosol)
   Genes: idi [b2889]

67. Isopentenyl-diphosphate D-isomerase, EC 5.3.3.2
   Isopentenyl diphosphate + 0.000190524 prot_pool -> Dimethylallyl diphosphate  (cytosol)
   Genes: idi [b2889]

68. 1-hydroxy-2-methyl-2-(E)-butenyl 4-diphosphate reductase (ipdp), EC 1.17.1.2
   1-hydroxy-2-methyl-2-(E)-butenyl 4-diphosphate + H+ + NADH + 0.348907 prot_pool -> H2O + Isopentenyl diphosphate + NAD+  (cytosol)
   Genes: ispH [b0029]

69. Pyridoxine 5'-phosphate synthase
   1-deoxy-D-xylulose 5-phosphate + NAD+ + O-Phospho-4-hydroxy-L-threonine + 12.202 prot_pool -> CO2 + 2 H2O + H+ + NADH + Pyridoxine 5'-phosphate + Phosphate  (cytosol)
   Genes: pdxJ [b2564] and pdxA [b0052]

70. Pyridoxine 5'-phosphate oxidase (anaerboic
   NAD+ + Pyridoxine 5'-phosphate -> H+ + NADH + Pyridoxal 5'-phosphate  (cytosol)

71. D-alanine transaminase
   D-Alanine + Pyridoxal 5'-phosphate + 0.0196688 prot_pool -> Pyridoxamine 5'-phosphate + Pyruvate  (cytosol)
   Genes: glyA [b2551] or ltaE [b0870]

72. Hypothetical enyme, EC 3.1.3.74
   H2O + Pyridoxamine 5'-phosphate -> Phosphate + Pyridoxamine  (cytosol)

73. Pyridoxamine kinase, EC 2.7.1.35
   ATP + Pyridoxamine + 12.2409 prot_pool -> ADP + H+ + Pyridoxamine 5'-phosphate  (cytosol)
   Genes: pdxK [b2418]

74. Pyridoxamine 5'-phosphate oxidase, EC 1.4.3.5
   H2O + O2 + Pyridoxamine 5'-phosphate + 0.253423 prot_pool -> Hydrogen peroxide + Ammonium + Pyridoxal 5'-phosphate  (cytosol)
   Genes: pdxH [b1638]

75. Alanine transaminase
   L-Alanine + Pyridoxal 5'-phosphate + 0.0196688 prot_pool -> Pyridoxamine 5'-phosphate + Pyruvate  (cytosol)
   Genes: ltaE [b0870] or glyA [b2551]

76. Pyridoxal 5-phosphate phosphatase, EC 3.1.3.74
   H2O + Pyridoxal 5'-phosphate + 0.388932 prot_pool -> Phosphate + Pyridoxal  (cytosol)
   Genes: cof [b0446] or yigL [b3826] or ybhA [b0766] or umpH [b0675]

77. Pyridoxal kinase, EC 2.7.1.35
   ATP + Pyridoxal + 3.72548 prot_pool -> ADP + H+ + Pyridoxal 5'-phosphate  (cytosol)
   Genes: pdxK [b2418] or pdxY [b1636]

78. Pyridoxine 5'-phosphate oxidase, EC 1.4.3.5
   O2 + Pyridoxine 5'-phosphate + 15.0061 prot_pool -> Hydrogen peroxide + Pyridoxal 5'-phosphate  (cytosol)
   Genes: pdxH [b1638]

79. Pyridoxine 5-phosphate phosphatase, EC 3.1.3.74
   H2O + Pyridoxine 5'-phosphate + 6.71133 prot_pool -> Phosphate + Pyridoxine  (cytosol)
   Genes: ybhA [b0766]

80. Pyridoxine kinase, EC 2.7.1.35
   ATP + Pyridoxine + 28.562 prot_pool -> ADP + H+ + Pyridoxine 5'-phosphate  (cytosol)
   Genes: pdxK [b2418]

81. Thiazole phosphate synthesis
   ATP + Dehydroglycine + 1-deoxy-D-xylulose 5-phosphate + H+ + IscS with bound sulfur + NADPH + 4112.59 prot_pool -> 4-Methyl-5-(2-phosphoethyl)-thiazole + AMP + CO2 + 2 H2O + IscS sulfur acceptor protein + NADP+ + Diphosphate  (cytosol)
   Genes: thiI [b0423] and thiH [b3990] and iscS [b2530] and thiF [b3992] and thiS [b4407]

82. Thiamine-phosphate diphosphorylase, EC 2.5.1.3
   2-Methyl-4-amino-5-hydroxymethylpyrimidine diphosphate + 4-Methyl-5-(2-phosphoethyl)-thiazole + H+ + 32.2339 prot_pool -> Diphosphate + Thiamin monophosphate  (cytosol)
   Genes: thiE [b3993]

83. Thiamine-phosphate kinase, EC 2.7.4.16
   ATP + Thiamin monophosphate + 154.634 prot_pool -> ADP + Thiamine diphosphate  (cytosol)
   Genes: thiL [b0417]

84. Thiamin pyrophosphatase, EC 3.6.1.-, 3.6.1.15
   H2O + Thiamine diphosphate + 7.92794 prot_pool -> H+ + Phosphate + Thiamin monophosphate  (cytosol)
   Genes: nudJ [b1134]

85. ThDP adenylyl transferase, EC 2.7.7
   ADP + H+ + Thiamine diphosphate -> Adenosine thiamine triphosphate + Phosphate  (cytosol)

86. ISC Cysteine desulfuration
   L-Cysteine + IscS sulfur acceptor protein + 24.802 prot_pool -> L-Alanine + IscS with bound sulfur  (cytosol)
   Genes: iscS [b2530]

87. 8-amino-7-oxononanoate synthase, EC 2.3.1.47
   L-Alanine + Pimeloyl-[acyl-carrier protein] + 248.261 prot_pool -> 8-Amino-7-oxononanoate + Acyl carrier protein + CO2  (cytosol)
   Genes: bioF [b0776]

88. Adenosylmethionine-8-amino-7-oxononanoate transaminase, EC 2.6.1.62
   8-Amino-7-oxononanoate + S-Adenosyl-L-methionine + 16.4361 prot_pool -> S-Adenosyl-4-methylthio-2-oxobutanoate + 7,8-Diaminononanoate  (cytosol)
   Genes: bioA [b0774]

89. Adenosylmethionine-8-amino-7-oxononanoate transaminase (reversible), EC 2.6.1.62
   S-Adenosyl-4-methylthio-2-oxobutanoate + 7,8-Diaminononanoate + 1011.45 prot_pool -> 8-Amino-7-oxononanoate + S-Adenosyl-L-methionine  (cytosol)
   Genes: bioA [b0774]

90. Biotin synthase
   [2Fe-2S] iron-sulfur cluster + S-Adenosyl-L-methionine + Dethiobiotin + 0.772342 prot_pool -> [2Fe-1S] desulfurated iron-sulfur cluster + Biotin + 5'-Deoxyadenosine + H+ + L-Methionine  (cytosol)
   Genes: bioB [b0775]

91. ISC [2Fe-2S] regeneration
   [2Fe-1S] desulfurated iron-sulfur cluster + IscS with bound sulfur + IscU scaffold protein + 2728.66 prot_pool -> 4 H+ + IscS sulfur acceptor protein + IscU with bound [2Fe-2S] cluster  (cytosol)
   Genes: iscU [b2529] and iscS [b2530]

92. ISC [2Fe-2S] Synthesis II
   FADH2 + 2 Fe2+ + 2 IscS with bound sulfur + IscU with bound [2Fe-2S] cluster + 2728.66 prot_pool -> FAD + 6 H+ + 2 IscS sulfur acceptor protein + IscU with two bound [2Fe-2S] clusters  (cytosol)
   Genes: iscS [b2530] and iscU [b2529]

93. ISC [4Fe-4S] Reduction
   FADH2 + 2 H+ + IscU with two bound [2Fe-2S] clusters + 4.96645 prot_pool -> FAD + IscU with bound [4Fe-4S] cluster  (cytosol)
   Genes: iscU [b2529]

94. ISC [4Fe-4S] Transfer
   4 H+ + IscU with bound [4Fe-4S] cluster + 0.271421 prot_pool -> [4Fe-4S] iron-sulfur cluster + IscU scaffold protein  (cytosol)
   Genes: iscU [b2529] and iscA [b2528]

95. Iron-sulfur cluster damage (peroxide, spontaneous)
   2 [4Fe-4S] iron-sulfur cluster + Hydrogen peroxide + 2 H+ -> 2 [3Fe-4S] damaged iron-sulfur cluster + 2 Iron (Fe3+) + 2 H2O  (cytosol)

96. Iron-sulfur cluster repair
   [3Fe-4S] damaged iron-sulfur cluster + Fe2+ + 0.265844 prot_pool -> [4Fe-4S] iron-sulfur cluster  (cytosol)
   Genes: ytfE [b4209]

97. Iron-sulfur cluster damage (nitrous oxide, spontaneous)
   2 [4Fe-4S] iron-sulfur cluster + 2 H+ + 2 Nitric oxide -> 2 [3Fe-4S] damaged iron-sulfur cluster + 2 Iron (Fe3+) + H2O + Nitrous oxide  (cytosol)

98. Fe(III) reduction
   FADH2 + 2 Iron (Fe3+) + 43.3896 prot_pool -> FAD + 2 Fe2+ + 2 H+  (cytosol)
   Genes: fre [b3844]

99. ISC [2Fe-2S] Synthesis
   FADH2 + 2 Fe2+ + 2 IscS with bound sulfur + IscU scaffold protein + 2728.66 prot_pool -> FAD + 6 H+ + 2 IscS sulfur acceptor protein + IscU with bound [2Fe-2S] cluster  (cytosol)
   Genes: iscS [b2530] and iscU [b2529]

100. ISC [2Fe-2S] Transfer
   4 H+ + IscU with bound [2Fe-2S] cluster + 0.271421 prot_pool -> [2Fe-2S] iron-sulfur cluster + IscU scaffold protein  (cytosol)
   Genes: iscU [b2529] and iscA [b2528]

101. SUF [2Fe-2S] Synthesis
   ATP + FADH2 + 2 Fe2+ + H2O + SufBCD scaffold complex + 2 SufSE with bound sulfur + 6.40503 prot_pool -> ADP + FAD + 7 H+ + Phosphate + SufBCD with bound [2Fe-2S] cluster + 2 SufSE sulfur acceptor complex  (cytosol)
   Genes: sufS [b1680] and sufB [b1683] and sufD [b1681] and sufC [b1682] and sufE [b1679]

102. SUF [2Fe-2S] Synthesis II
   ATP + FADH2 + 2 Fe2+ + H2O + SufBCD with bound [2Fe-2S] cluster + 2 SufSE with bound sulfur + 6.40503 prot_pool -> ADP + FAD + 7 H+ + Phosphate + SufBCD with two bound [2Fe-2S] clusters + 2 SufSE sulfur acceptor complex  (cytosol)
   Genes: sufS [b1680] and sufB [b1683] and sufD [b1681] and sufC [b1682] and sufE [b1679]

103. SUF [4Fe-4S] Reduction
   FADH2 + 2 H+ + SufBCD with two bound [2Fe-2S] clusters + 21.3959 prot_pool -> FAD + SufBCD with bound [4Fe-4S] cluster  (cytosol)
   Genes: sufC [b1682] and sufD [b1681] and sufB [b1683]

104. SUF [4Fe-4S] Transfer
   4 H+ + SufBCD with bound [4Fe-4S] cluster + 1.5219 prot_pool -> [4Fe-4S] iron-sulfur cluster + SufBCD scaffold complex  (cytosol)
   Genes: sufC [b1682] and sufD [b1681] and sufA [b1684] and sufB [b1683]

105. Lipoate synthase
   [4Fe-4S] iron-sulfur cluster + 2 S-Adenosyl-L-methionine + H+ + NAD+ + Octanoate (protein bound) + 0.678938 prot_pool -> [2Fe-2S] iron-sulfur cluster + 2 5'-Deoxyadenosine + 2 Fe2+ + Lipoate (protein bound) + 2 L-Methionine + NADH  (cytosol)
   Genes: lipA [b0628]

106. SUF [2Fe-2S] regeneration
   [2Fe-1S] desulfurated iron-sulfur cluster + ATP + H2O + SufBCD scaffold complex + SufSE with bound sulfur + 6.40503 prot_pool -> ADP + 5 H+ + Phosphate + SufBCD with bound [2Fe-2S] cluster + SufSE sulfur acceptor complex  (cytosol)
   Genes: sufS [b1680] and sufE [b1679] and sufC [b1682] and sufD [b1681] and sufB [b1683]

107. SUF [2Fe-2S] Transfer
   4 H+ + SufBCD with bound [2Fe-2S] cluster + 1.5219 prot_pool -> [2Fe-2S] iron-sulfur cluster + SufBCD scaffold complex  (cytosol)
   Genes: sufC [b1682] and sufD [b1681] and sufA [b1684] and sufB [b1683]

108. SUF Cysteine desulfuration
   L-Cysteine + SufSE sulfur acceptor complex + 82.83 prot_pool -> L-Alanine + SufSE with bound sulfur  (cytosol)
   Genes: sufS [b1680] and sufE [b1679]

109. Carboxy-S-adenosyl-L-methionine synthase
   S-Adenosyl-L-methionine + Prephenate + 14.3603 prot_pool -> Carboxy-S-adenosyl-L-methionine + H2O + Phenylpyruvate  (cytosol)
   Genes: cmoA [b1870]

110. Malonyl-CoA methyltransferase
   S-Adenosyl-L-methionine + Malonyl CoA + 0.0454014 prot_pool -> S-Adenosyl-L-homocysteine + Malonyl-CoA methyl ester  (cytosol)
   Genes: bioC [b0777]

111. 3-Oxo-glutaryl-[ACP] methyl ester synthase
   H+ + Malonyl-[acyl-carrier protein] + Malonyl-CoA methyl ester + 1.45654 prot_pool -> CO2 + CoA + 3-Oxo-glutaryl-[acyl-carrier protein] methyl ester  (cytosol)
   Genes: fabH [b1091]

112. 3-Oxo-glutaryl-[ACP] methyl ester reductase
   H+ + NADPH + 3-Oxo-glutaryl-[acyl-carrier protein] methyl ester + 12.0339 prot_pool -> 3-Hydroxyglutaryl-[acyl-carrier protein] methyl ester + NADP+  (cytosol)
   Genes: fabG [b1093]

113. 3-Oxo-glutaryl-[ACP] methyl ester dehydratase, EC 4.2.1.59
   3-Hydroxyglutaryl-[acyl-carrier protein] methyl ester + 0.00244896 prot_pool -> Enoylglutaryl-[acyl-carrier protein] methyl ester + H2O  (cytosol)
   Genes: fabZ [b0180]

114. Enoylglutaryl-[ACP] methyl ester reductase, EC 1.3.1.10
   Enoylglutaryl-[acyl-carrier protein] methyl ester + H+ + NADPH + 0.65042 prot_pool -> Glutaryl-[acyl-carrier protein] methyl ester + NADP+  (cytosol)
   Genes: fabI [b1288]

115. 3-Oxo-pimeloyl-[ACP] methyl ester synthase
   Glutaryl-[acyl-carrier protein] methyl ester + H+ + Malonyl-[acyl-carrier protein] + 147.962 prot_pool -> Acyl carrier protein + CO2 + 3-Oxo-pimeloyl-[acyl-carrier protein] methyl ester  (cytosol)
   Genes: fabB [b2323]